Nmeningitidis (ParkinsonLab/Architect): Betalain biosynthesis
Organism: an organism or community that the file does not name
12 reactions.

- Dopaquinone <-> 2-Carboxy-2,3-dihydro-5,6-dihydroxyindole; Leucodopachrome; cyclo-Dopa in the cytosol. rxn11972, no gene assigned. MetaNetX MNXR97753.
- 2-Carboxy-2,3-dihydro-5,6-dihydroxyindole; Leucodopachrome; cyclo-Dopa + Betalamic acid <-> Betanidin; (2S)-4-[2-[(2S)-2-Carboxy-2,3-dihydro-5,6-dihydroxy-1H-indol-1-yl]ethenyl]-2,3-dihydro-2,6-pyridinedicarboxylic acid + H2O; Water in the cytosol. R08821, no gene assigned. MetaNetX MNXR112315.
- cyclo-Dopa-glucuronylglucoside + Betalamic acid <-> Amaranthin + H2O; Water in the cytosol. R08818, no gene assigned. MetaNetX MNXR112312.
- cyclo-Dopa 5-O-glucoside + Betalamic acid <-> Betanin + H2O; Water in the cytosol. R08820, no gene assigned. MetaNetX MNXR112314.
- L-Tyrosine; (S)-3-(p-Hydroxyphenyl)alanine; (S)-2-Amino-3-(p-hydroxyphenyl)propionic acid; Tyrosine + Betalamic acid <-> Portulacaxanthin II + H2O; Water in the cytosol. R08825, no gene assigned. MetaNetX MNXR112319.
- 3,4-Dihydroxy-L-phenylalanine; L-Dopa; 3-Hydroxy-L-tyrosine; L-beta-(3,4-Dihydroxyphenyl)alanine; Levodopa; Dihydroxy-L-phenylalanine + Betalamic acid <-> Dopaxanthin + H2O; Water in the cytosol. R08827, no gene assigned. MetaNetX MNXR112321.
- 3-Methoxytyramine + Betalamic acid <-> 3-Methoxytyramine-betaxanthin + H2O; Water in the cytosol. R08831, no gene assigned. MetaNetX MNXR112325.
- 2-Descarboxy-cyclo-dopa; Indoline-5,6-diol; 5,6-Indolinediol + Betalamic acid + H+; Hydron <-> 2-Descarboxy-betanidin + H2O; Water in the cytosol. R08834, no gene assigned. MetaNetX MNXR112328.
- Dopamine; 4-(2-Aminoethyl)-1,2-benzenediol; 4-(2-Aminoethyl)benzene-1,2-diol; 3,4-Dihydroxyphenethylamine; 2-(3,4-Dihydroxyphenyl)ethylamine + Betalamic acid <-> Miraxanthin-V + H2O; Water in the cytosol. R08835, no gene assigned. MetaNetX MNXR112329.
- 4,5-seco-Dopa <-> Betalamic acid + H2O; Water in the cytosol. R08837, no gene assigned. MetaNetX MNXR112330.
- Dopaxanthin quinone <-> Betanidin; (2S)-4-[2-[(2S)-2-Carboxy-2,3-dihydro-5,6-dihydroxy-1H-indol-1-yl]ethenyl]-2,3-dihydro-2,6-pyridinedicarboxylic acid in the cytosol. R08829, no gene assigned. MetaNetX MNXR112323.
- Dopamine quinone <-> 2-Descarboxy-cyclo-dopa; Indoline-5,6-diol; 5,6-Indolinediol in the cytosol. R08833, no gene assigned. MetaNetX MNXR112327.